One subsystem of Model Exported from COBRA Toolbox (emilpaulitz/PCM), a genome-scale metabolic model of an organism or community that the file does not name: 6 reactions and 2 genes.

1. ATP:glycerol 3-phosphotransferase, EC 2.7.1.30
   Adenosine 5-triphosphate + Glycerol + 0.447799 prot_standard => Adenosine 5-diphosphate + H+, proton + sn-Glycerol 3-phosphate  (chloroplast)
   Rhea 21644, 21645; KEGG R00847; MetaNetX MNXR100348
   Note: Evidence and GPR from Uniprot or BRENDA

2. ATP:glycerol 3-phosphotransferase (reversible), EC 2.7.1.30
   Adenosine 5-diphosphate + H+, proton + sn-Glycerol 3-phosphate + 0.447799 prot_standard => Adenosine 5-triphosphate + Glycerol  (chloroplast)
   Rhea 21644, 21645; KEGG R00847; MetaNetX MNXR100348
   Note: Evidence and GPR from Uniprot or BRENDA

3. glycerol:NAD+ oxidoreductase, EC 1.1.1.21, 1.1.1.72
   Glycerol + Nicotinamide adenine dinucleotide + 0.447799 prot_standard => Nicotinamide adenine dinucleotide - reduced + H+, proton + D-Glyceraldehyde  (chloroplast)
   Rhea 30027, 30028; KEGG R01036; MetaNetX MNXR95709
   Note: Evidence and GPR from Uniprot or BRENDA

4. UDP-sulfoquinovose synthase, EC 3.13.1.1
   UDP-Glucose + H+, proton + Sulfite + 123.608 prot_G01030 => H2O, water + UDP-6-sulfoquinovose  (chloroplast)
   Genes: ATTsu_0_4G40290
   Rhea 13197, 13198; KEGG R05775; MetaNetX MNXR190084

5. D-glyceraldehyde:NAD+ oxidoreductase, EC 1.2.1.3
   H2O, water + D-Glyceraldehyde + Nicotinamide adenine dinucleotide + 0.933783 prot_Q8W033 => Nicotinamide adenine dinucleotide - reduced + 2 H+, proton + Glycerate  (chloroplast)
   Genes: At4g34240
   Rhea 30783, 30784; KEGG R01752; MetaNetX MNXR100310
   Note: Imported from aragem model, gpr from Uniprot

6. glycerol:NADP+ oxidoreductase, EC 1.1.1.2, 1.1.1.21, 1.1.1.372, 1.1.1.72
   Nicotinamide adenine dinucleotide phosphate + Glycerol + 0.447799 prot_standard => Nicotinamide adenine dinucleotide phosphate - reduced + H+, proton + D-Glyceraldehyde  (chloroplast)
   Rhea 23592, 23593; KEGG R01041; MetaNetX MNXR95711
   Note: Evidence and GPR from Uniprot or BRENDA

Genes: At4g34240, ATTsu_0_4G40290

Subsystem: glycerolipid metabolism